One subsystem of EMBL GEMs Gardnerella vaginalis ATCC 14019, a genome-scale metabolic model of Gardnerella vaginalis ATCC 14019: 4 reactions and 5 genes.
The model file names no subsystems; reactions are grouped by the subsystem or pathway that their identifiers have in BiGG, VMH, KEGG or MetaCyc, so a group may be only a fragment of its pathway.

- ATP [cytosol] + H2O [cytosol] + Calcium [extracellular space] → ADP [cytosol] + Calcium [cytosol] + H+ [cytosol] + Phosphate [cytosol]. Calcium transport via ABC system (EC 3.6.3.8), encoded by YP_003985302.1 or YP_003985560.1.
- 4 H+ [cytosol] + 0.5 O2 [cytosol] + Ubiquinol-8 [cytosol] → H2O [cytosol] + Ubiquinone-8 [cytosol] + 4 H+ [periplasm]. Cytochrome oxidase bo3 (ubiquinol-8: 4 protons) (periplasm), no gene assigned.
- 4 H+ [cytosol] + Nicotinamide adenine dinucleotide - reduced [cytosol] + Ubiquinone-8 [cytosol] → Nicotinamide adenine dinucleotide [cytosol] + Ubiquinol-8 [cytosol] + 3 H+ [extracellular space]. NADH dehydrogenase (ubiquinone-8 & 3 protons) (EC 1.6.5.3), no gene assigned.
- H+ + Nicotinamide adenine dinucleotide phosphate - reduced + Oxidized thioredoxin → Nicotinamide adenine dinucleotide phosphate + Reduced thioredoxin in the cytosol. Thioredoxin reductase (NADPH) (EC 1.8.1.9), encoded by YP_003985227.1 or YP_003985521.1 or YP_003985944.1 or (YP_003985521.1 and YP_003985944.1).

Subsystem: Oxidative Phosphorylation